One subsystem of 1316413.3 (emmamglass/PATHGENN), a genome-scale metabolic model of Streptococcus salivarius: 5 reactions and 8 genes.
The model file names no subsystems; reactions are grouped by the subsystem or pathway that their identifiers have in BiGG, VMH, KEGG or MetaCyc, so a group may be only a fragment of its pathway.
Identifiers like cgy:CGLY_07310 are KEGG genes, often of other species, which seem to stand in for this genome's matching genes.

reaction | equation | compartment | EC | gene rule | PMID
Acyl-Coa:1,2-Diacyl-Sn-Glycerol O-Acyltransferase | Triglyceride + CoA <=> Acyl-CoA + 1,2-Diacyl-sn-glycerol | cytosol | 2.3.1.20 | cgy:CGLY_07310 | -
ATP:1,2-diacylglycerol 3-phosphotransferase | 1,2-Diacyl-sn-glycerol + ATP <=> 1,2-diacyl-sn-glycerol 3-phosphate + ADP + H+ | cytosol | 2.7.1.107 | carc:NY10_754 or ssah:HSISS4_01458 or apr:Apre_0330 or sje:AAV35_001005 | -
Phosphatidylglycerol:Membrane-Derived-Oligosaccharide-D-Glucose Glycerophosphotransferase | Diglucosyl-diacylglycerol + Phosphatidylglycerol <=> Glycerophosphoglycoglycerolipid + 1,2-Diacyl-sn-glycerol | cytosol | 2.7.8.20 | ssah:HSISS4_00553 | -
Glycerol:Nad+ 2-Oxidoreductase | Glycerol + NAD <=> NADH + H+ + Glycerone | cytosol | 1.1.1.6 | strs:SSAL8618_06940 | -
ATP:glycerone phosphotransferase | Glycerone + ATP <=> ADP + H+ + Glycerone-phosphate | cytosol | 2.7.1.29 | arca:HC352_05770 | -

Subsystem: Glycerolipid metabolism